A KEGG organism pathway
Organism: Dysgonomonas sp. HDW5A (Prokaryotes > Bacteria > Bacteroidota > Dysgonomonas)
Derived from the reference map by orthology, which does not show that the pathway is active here.

## Reactions
Hydrogen sulfide => L-Cysteine. O-Acetyl-L-serine + Hydrogen sulfide <=> L-Cysteine + Acetate (R00897, EC 2.5.1.47). Catalysed by cysteine synthase: cysK (G7050_08075).

## Other genes on the map
G7050_10955: DoxX family membrane protein [K16937; EC 1.8.5.2]

Name of this pathway: Sulfur cycle - Dysgonomonas sp. HDW5A
KEGG pathway dys01320
Class: Pathway map

## Modules complete in this genome
Cysteine biosynthesis, serine => cysteine (M00021)
